One subsystem of Lreu_ra_ke (Lactobacillus_reuteri_MM41A_GEM), a genome-scale metabolic model of Limosilactobacillus reuteri: 9 reactions and 6 genes.

reaction | equation | compartment | EC | gene rule | PMID
biotin:CoA ligase (AMP-forming); | ATP + Biotin <=> Diphosphate + Biotinyl-5'-AMP | unknownCompartment1 | - | MBLCLPDI_00822 | -
malonyl-[acyl-carrier protein]-methyl-ester:malonyl-[acyl-carrier protein] C-acyltransferase | Malonyl-[acyl-carrier protein] + Malonyl-[acp] methyl ester <=> CO2 + Acyl-carrier protein + 3-Ketoglutaryl-[acp] methyl ester | unknownCompartment1 | - | MBLCLPDI_01083 | -
glutaryl-[acp]-methyl-ester:malonyl-[acyl-carrier protein] C-acyltransferase (decarboxylating) | Malonyl-[acyl-carrier protein] + Glutaryl-[acp] methyl ester <=> CO2 + Acyl-carrier protein + 3-Ketopimeloyl-[acp] methyl ester | unknownCompartment1 | - | MBLCLPDI_01083 | -
3-hydroxypimeloyl-[acp]-methyl-ester:NADP+ oxidoreductase | NADPH + H+ + 3-Ketopimeloyl-[acp] methyl ester <=> NADP+ + 3-Hydroxypimeloyl-[acp] methyl ester | unknownCompartment1 | - | MBLCLPDI_01084 or MBLCLPDI_00175 | -
3-hydroxypimeloyl-[acp]-methyl-ester hydro-lyase | 3-Hydroxypimeloyl-[acp] methyl ester <=> H2O + Enoylpimeloyl-[acp] methyl ester | unknownCompartment1 | - | MBLCLPDI_01081 | -
pimelyl-[acyl-carrier protein]-methyl-ester:NADP+ oxidoreductase | NADPH + H+ + Enoylpimeloyl-[acp] methyl ester <=> NADP+ + Pimeloyl-[acyl-carrier protein] methyl ester | unknownCompartment1 | - | MBLCLPDI_01077 | -
3-hydroxyglutaryl-[acp]-methyl-ester:NADP+ oxidoreductase | NADPH + H+ + 3-Ketoglutaryl-[acp] methyl ester <=> NADP+ + 3-Hydroxyglutaryl-[acp] methyl ester | unknownCompartment1 | - | MBLCLPDI_01084 or MBLCLPDI_00175 | -
3-hydroxyglutaryl-[acp]-methyl-ester hydro-lyase | 3-Hydroxyglutaryl-[acp] methyl ester <=> H2O + Enoylglutaryl-[acp] methyl ester | unknownCompartment1 | - | MBLCLPDI_01081 | -
glutaryl-[acp]-methyl-ester:NADP+ oxidoreductase | NADPH + H+ + Enoylglutaryl-[acp] methyl ester <=> NADP+ + Glutaryl-[acp] methyl ester | unknownCompartment1 | - | MBLCLPDI_01077 | -

Subsystem: Biotin metabolism